Propanoate metabolism in Streptococcus pneumoniae GA41277
Subsystem of AGORA2 Streptococcus pneumoniae GA41277, a genome-scale metabolic model of Streptococcus pneumoniae GA41277, version 2.01. It holds 3 reactions and 4 genes.

reaction | equation | compartment | EC | gene rule | PMID
OBTFL: 2-Oxobutanoate formate lyase | 2-Oxobutanoate + CoA => Formate + Propanoyl-CoA | cytosol | 2.3.1.54 | SPAR67_RS06055 or SPAR67_RS05150 | -
PTA2: Phosphate acetyltransferase | phosphate + Propanoyl-CoA => CoA + Propanoyl phosphate | cytosol | 2.3.1.8 | SPAR67_RS08920 | -
PPAKr: Propionate kinase | ADP + Propanoyl phosphate <=> ATP + Propionate | cytosol | 2.7.2.1 | SPAR67_RS13675 | -